Organism: Homo sapiens
Category: Metabolic

Summary
A triglyceride (TG, triacylglycerol, TAG, or triacylglyceride) is an ester derived from glycerol and three fatty acids. Triglycerides are the main constituents of body fat in humans and other animals, as well as vegetable fat. They are also present in the blood to enable the bidirectional transference of adipose fat and blood glucose from the liver, and are a major component of human skin oils. (Wikipedia) De novo biosynthesis of triglycerides is also known as the phosphatidic acid pathway, and it is mainly associated with the liver and adipose tissue. All membrane-localized enzymes are coloured dark green in the image. First, dihydroxyacetone phosphate (or glycerone phosphate) from glycolysis is used by the cytosolic enzyme glycerol-3-phosphate dehydrogenase [NAD(+)] to synthesize sn-glycerol 3-phosphate. Second, the mitochondrial outer membrane enzyme glycerol-3-phosphate acyltransferase esterifies an acyl-group to the sn-1 position of sn-glycerol 3-phosphate to form 1-acyl-sn-glycerol 3-phosphate (lysophosphatidic acid or LPA). The next three steps are localized to the endoplasmic reticulum membrane. The enzyme 1-acyl-sn-glycerol-3-phosphate acyltransferase converts LPA into phosphatidic acid (1,2-diacyl-sn-glycerol 3-phosphate) by esterifying an acyl-group to the sn-2 position of the glycerol backbone. Next, magnesium-dependent phosphatidate phosphatase catalyzes the conversion of phosphatidic acid into diacylglycerol. Last, the enzyme diacylglycerol O-acyltransferase synthesizes triacylglycerol from diacylglycerol and a fatty acyl-CoA.

Steps
1. NADH + Dihydroxyacetone phosphate + Hydrogen Ion => NAD + Glycerol 3-phosphate; catalysed by Glycerol-3-phosphate dehydrogenase [NAD(+)], cytoplasmic (GPD1)
2. Heneicosanoyl-CoA + Glycerol 3-phosphate => Coenzyme A + LPA(21:0/0:0); catalysed by Glycerol-3-phosphate acyltransferase 1, mitochondrial (GPAM)
3. Anteisoheptadecanoyl-CoA + LPA(21:0/0:0) => Coenzyme A + PA(21:0/a-17:0); catalysed by 1-acyl-sn-glycerol-3-phosphate acyltransferase alpha (AGPAT1)
4. Water + PA(21:0/a-17:0) => DG(21:0/a-17:0/0:0) + Phosphate; catalysed by Phosphatidate phosphatase LPIN1 (LPIN1)
5. DG(21:0/a-17:0/0:0) + Isoheptadecanoyl-CoA => TG(21:0/a-17:0/i-17:0) + Coenzyme A; catalysed by Diacylglycerol O-acyltransferase 1 (DGAT1)

Linked pathways
Glycolysis via Dihydroxyacetone phosphate

Proteins
Glycerol-3-phosphate acyltransferase 1, mitochondrial (GPAM, Q9HCL2); Glycerol-3-phosphate dehydrogenase [NAD(+)], cytoplasmic (GPD1, P21695); 1-acyl-sn-glycerol-3-phosphate acyltransferase alpha (AGPAT1, Q99943); Diacylglycerol O-acyltransferase 1 (DGAT1, O75907); Phosphatidate phosphatase LPIN1 (LPIN1, Q14693)

Metabolites
Anteisoheptadecanoyl-CoA; Coenzyme A; DG(21:0/a-17:0/0:0); Dihydroxyacetone phosphate; Glycerol 3-phosphate; Heneicosanoyl-CoA; Hydrogen Ion; Isoheptadecanoyl-CoA; LPA(21:0/0:0); NAD; NADH; PA(21:0/a-17:0); Phosphate; TG(21:0/a-17:0/i-17:0); Water

References
PMID 18238778, PMID 21873652, PMID 16214399, PMID 8944226, PMID 24549054, PMID 7772607, PMID 14702039, PMID 17974005

Pathway: De Novo Triacylglycerol Biosynthesis TG(21:0/a-17:0/i-17:0) (SMP0035598, PW036500)